Transport, extracellular in Anaeromyxobacter dehalogenans 2CP-1
Subsystem of KBase model GCF_000022145.1, a genome-scale metabolic model of Anaeromyxobacter dehalogenans 2CP-1. It holds 3 reactions and 2 genes.
The model file names no subsystems; reactions are grouped by the subsystem or pathway that their identifiers have in BiGG, VMH, KEGG or MetaCyc, so a group may be only a fragment of its pathway.

- L-Proline [extracellular space] + Na+ [extracellular space] ⇌ L-Proline [cytosol] + Na+ [cytosol]. Na+/Proline-L symporter, encoded by A2CP1_RS00260.
- H+ [extracellular space] + L-Lactate [extracellular space] ⇌ H+ [cytosol] + L-Lactate [cytosol]. L-lactate reversible transport via proton symport, encoded by A2CP1_RS15970.
- Ca2+ [extracellular space] + H+ [cytosol] → Ca2+ [cytosol] + H+ [extracellular space]. calcium transport in/out via proton antiporter (EC 2.A.19.-.-), no gene assigned.

Genes: A2CP1_RS00260, A2CP1_RS15970